AGORA2 Stenotrophomonas maltophilia RR 10: Fatty acid oxidation
Organism: Stenotrophomonas maltophilia RR 10
30 reactions and 28 genes.

1. acetyl-CoA C-acyltransferase (butanoyl-CoA) (r), EC 2.3.1.16
   Acetyl-CoA + Butanoyl-CoA ⇌ 3-Oxohexanoyl-CoA + CoA  (cytosol)
   Genes: (STMAL_RS0116975 or STMAL_RS0119150 or STMAL_RS0115575 or STMAL_RS0103570) or (WP_019336701.1_B or WP_019338205.1 or STMAL_RS0115575 or STMAL_RS0116975 or STMAL_RS0103570 or WP_019336701.1_A or STMAL_RS0119150 or WP_019338404.1)

2. acetyl-CoA C-acyltransferase (hexanoyl-CoA) (r), EC 2.3.1.16
   Acetyl-CoA + Hexanoyl-CoA (n-C6:0CoA) ⇌ 3-Oxooctanoyl-CoA + CoA  (cytosol)
   Genes: STMAL_RS0115575 or STMAL_RS0116975 or STMAL_RS0119150 or STMAL_RS0103570

3. acetyl-CoA C-acyltransferase (octanoyl-CoA) (r), EC 2.3.1.16
   Acetyl-CoA + Octanoyl-CoA (n-C8:0CoA) ⇌ 3-Oxodecanoyl-CoA + CoA  (cytosol)
   Genes: STMAL_RS0115575 or STMAL_RS0119150 or STMAL_RS0116975 or STMAL_RS0103570

4. acetyl-CoA C-acyltransferase (decanoyl-CoA) (r), EC 2.3.1.16
   Acetyl-CoA + Decanoyl-CoA (n-C10:0CoA) ⇌ 3-Oxododecanoyl-CoA + CoA  (cytosol)
   Genes: STMAL_RS0103570 or STMAL_RS0115575 or STMAL_RS0119150 or STMAL_RS0116975

5. acetyl-CoA C-acyltransferase (dodecanoyl-CoA) (r), EC 2.3.1.16
   Acetyl-CoA + Dodecanoyl-CoA (n-C12:0CoA) ⇌ 3-Oxotetradecanoyl-CoA + CoA  (cytosol)
   Genes: STMAL_RS0103570 or STMAL_RS0115575 or STMAL_RS0119150 or STMAL_RS0116975

6. acetyl-CoA C-acyltransferase (tetradecanoyl-CoA) (r), EC 2.3.1.16
   Acetyl-CoA + Tetradecanoyl-CoA (n-C14:0CoA) ⇌ 3-oxopalmitoyl-CoA(4-) + CoA  (cytosol)
   Genes: STMAL_RS0103570 or STMAL_RS0119150 or STMAL_RS0116975 or STMAL_RS0115575

7. O-Acylcarnitine acylhydrolase
   H2O + O-Acylcarnitine ⇌ R total + L-Carnitine + H+  (cytosol)
   Genes: WP_010484329.1

8. Acylcoa Hydrolase, Cis, Cis-11, 14-Eicosadienoyl Coenzyme A
   cis,cis-11,14-eicosadienoyl-CoA + H2O → CoA + Cis,Cis-11,14-Eicosadienoic Acid + H+  (cytosol)
   Genes: WP_019336472.1_B or WP_019336472.1_A or STMAL_RS0101645 or STMAL_RS0115475

9. (13Z,16Z)-Docosadi-13,16-enoyl-CoA hydrolase
   (13Z,16Z)-Docosadi-13,16-enoyl-CoA + H2O ⇌ CoA + 13,16-Docosadienoic acid + 2 H+  (cytosol)
   Genes: STMAL_RS0101645 or WP_019336472.1_A or STMAL_RS0115475 or WP_019336472.1_B

10. fatty-acyl-ACP hydrolase, EC 3.1.2.21
   H2O + Octanoyl-ACP (n-C8:0ACP) → acyl carrier protein + H+ + octanoate (n-C8:0)  (cytosol)
   Genes: WP_019336472.1_B or WP_019336472.1_A or STMAL_RS0101645 or STMAL_RS0115475

11. Acetyl Coenzyme A Acp Transacylase, EC 2.3.1.38
   acyl carrier protein + Acetyl-CoA ⇌ Acetyl-ACP + CoA  (cytosol)
   Genes: STMAL_RS0120215 and STMAL_RS0120240

12. fatty-acyl-ACP hydrolase
   Decanoyl-ACP (n-C10:0ACP) + H2O ⇌ acyl carrier protein + caprate + H+  (cytosol)
   Genes: STMAL_RS0115475 or WP_019336472.1_A or STMAL_RS0101645 or WP_019336472.1_B

13. Malonyl Coenzyme A-Acp Transacylase, EC 2.3.1.85
   acyl carrier protein + Malonyl-CoA ⇌ CoA + Malonyl-[acyl-carrier protein]  (cytosol)
   Genes: WP_019338748.1 or STMAL_RS0120225 or STMAL_RS0106045

14. fatty-acid-CoA thioesterase (hexadecanoate), EC 3.1.2.2, 3.1.2.22
   H2O + Palmitoyl-CoA (n-C16:0CoA) → CoA + H+ + Hexadecanoate (n-C16:0)  (cytosol)
   Genes: STMAL_RS0109660 or STMAL_RS0117905 or STMAL_RS0101410

15. fatty-acid-CoA thioesterase (octadecanoate), EC 3.1.2.2
   H2O + Stearoyl-CoA (n-C18:0CoA) → CoA + H+ + octadecanoate (n-C18:0)  (cytosol)
   Genes: STMAL_RS0117905 or STMAL_RS0101410 or STMAL_RS0109660

16. fatty-acid-CoA thioesterase (octadecenoate)
   H2O + Octadecenoyl-CoA (n-C18:1CoA) → CoA + H+ + octadecenoate (n-C18:1)  (cytosol)
   Genes: STMAL_RS0101410 or STMAL_RS0117905 or STMAL_RS0109660

17. (3S)-3-Hydroxyacyl-CoA:NAD+ oxidoreductase
   (S)-3-Hydroxyacyl-CoA + NAD+ ⇌ 3-Oxoacyl-CoA + H+ + NADH  (cytosol)
   Genes: WP_019338405.1 or STMAL_RS0116980 or STMAL_RS0117780

18. (3R)-3-Hydroxyacyl-CoA:NADP+ oxidoreductase
   NADP+ + (R)-3-Hydroxyacyl-CoA ⇌ 3-Oxoacyl-CoA + H+ + NADPH  (cytosol)
   Genes: STMAL_RS0104745 or STMAL_RS0107090

19. Palmitoyl Coenzyme A Hydrolase, EC 3.1.2.2
   H2O + alpha-Linolenoyl-CoA → CoA + H+ + alpha-linolenate  (cytosol)
   Genes: STMAL_RS0109660 or STMAL_RS0117905 or STMAL_RS0101410

20. Palmitoyl Coenzyme A Hydrolase, EC 3.1.2.2
   H2O + timnodonyl coenzyme A → CoA + H+ + timnodonic acid C20:5, n-3  (cytosol)
   Genes: STMAL_RS0109660 or STMAL_RS0101410 or STMAL_RS0117905

21. Palmitoyl Coenzyme A Hydrolase, EC 3.1.2.2
   clupanodonyl CoA + H2O → clupanodonic acid + CoA + H+  (cytosol)
   Genes: WP_019336472.1_B or STMAL_RS0101645 or WP_019336472.1_A or STMAL_RS0115475

22. Palmitoyl Coenzyme A Hydrolase, EC 3.1.2.2
   cervonyl coenzyme A + H2O → CoA + cervonic acid, C22:6 n-3 + H+  (cytosol)
   Genes: STMAL_RS0109660 or STMAL_RS0101410 or STMAL_RS0117905

23. Palmitoyl Coenzyme A Hydrolase, EC 3.1.2.2
   11Z,14Z,17Z-Eicosatrienoyl Coenzyme A + H2O → 11,14,17-Eicosatrienoic acid + CoA + H+  (cytosol)
   Genes: WP_019336472.1_B or STMAL_RS0115475 or STMAL_RS0101645 or WP_019336472.1_A

24. Palmitoyl Coenzyme A Hydrolase, EC 3.1.2.2
   H2O + linoleic coenzyme A → CoA + H+ + linoleate  (cytosol)
   Genes: STMAL_RS0109660 or STMAL_RS0117905 or STMAL_RS0101410

25. Palmitoyl Coenzyme A Hydrolase, EC 3.1.2.2
   H2O + gamma-linolenoyl-CoA(4-) → CoA + H+ + gamma-linolenate  (cytosol)
   Genes: STMAL_RS0117905 or STMAL_RS0101410 or STMAL_RS0109660

26. Palmitoyl Coenzyme A Hydrolase, EC 3.1.2.2
   dihomo-gamma-linolenyl coenzyme A + H2O → CoA + dihomo-gamma-linolenic acid (n-6) + H+  (cytosol)
   Genes: STMAL_RS0109660 or STMAL_RS0101410 or STMAL_RS0117905

27. Palmitoyl Coenzyme A Hydrolase, EC 3.1.2.2
   arachidonoyl-CoA(4-) + H2O → arachidonate + CoA + H+  (cytosol)
   Genes: STMAL_RS0109660 or STMAL_RS0117905 or STMAL_RS0101410

28. Palmitoyl Coenzyme A Hydrolase, EC 3.1.2.2
   adrenyl coenzyme A + H2O → adrenic acid + CoA + H+  (cytosol)
   Genes: WP_019336472.1_B or WP_019336472.1_A or STMAL_RS0101645 or STMAL_RS0115475

29. (9Z,11E,15Z)-(13S)-hydroperoxyoctadeca-9,11,15-trienoate 12,13-hydro-lyase [(9Z,15Z)-(13S)-12,13-epoxyoctadeca-9,11,15-trienoate... <Preview truncated at 128 characters>
   (9Z,11E,14Z)-(13S)-13-Hydroperoxyoctadeca-9,11,14-trienoic acid ⇌ (9Z,15Z)-(13S)-12,13-Epoxyoctadeca-9,11,15-trienoic acid + H2O  (cytosol)
   Genes: WP_005417612.1

30. (5-Glutamyl)-Peptide:Amino-Acid 5-Glutamyltransferase Arachidonic Acid Metabolism, EC 3.4.19.14
   H2O + leukotriene C4(2-) ⇌ L-glutamate + Leukotriene D4  (cytosol)
   Genes: WP_019337854.1

Genes: STMAL_RS0116975, STMAL_RS0119150, STMAL_RS0115575, STMAL_RS0103570, WP_019336701.1_B, WP_019338205.1, WP_019336701.1_A, WP_019338404.1, WP_010484329.1, STMAL_RS0120215, STMAL_RS0120240, WP_019336472.1_B, WP_019336472.1_A, STMAL_RS0101645, STMAL_RS0115475, STMAL_RS0109660, STMAL_RS0117905, STMAL_RS0101410, WP_019338405.1, STMAL_RS0116980, STMAL_RS0117780, STMAL_RS0104745, STMAL_RS0107090, WP_005417612.1, WP_019338748.1, STMAL_RS0120225, STMAL_RS0106045, WP_019337854.1